Cardiolipin Biosynthesis CL(20:2(11Z,14Z)/16:0/16:1(9Z)/18:4(6Z,9Z,12Z,15Z)) (SMP0661177)

Organism: Rattus norvegicus
Category: Metabolite Pathway / Metabolic
Propagated by homology from SMP0220644

Summary:
Cardiolipin (CL) is an important component of the inner mitochondrial membrane where it constitutes about 20% of the total lipid composition. It is essential for the optimal function of numerous enzymes that are involved in mitochondrial energy metabolism (Wikipedia). Cardiolipin biosynthesis occurs mainly in the mitochondria, but there also exists an alternative synthesis route for CDP-diacylglycerol that takes place in the endoplasmic reticulum. This second route may supplement this pathway. All membrane-localized enzymes are coloured dark green in the image. First, dihydroxyacetone phosphate (or glycerone phosphate) from glycolysis is used by the cytosolic enzyme glycerol-3-phosphate dehydrogenase [NAD(+)] to synthesize sn-glycerol 3-phosphate. Second, the mitochondrial outer membrane enzyme glycerol-3-phosphate acyltransferase esterifies an acyl-group to the sn-1 position of sn-glycerol 3-phosphate to form 1-acyl-sn-glycerol 3-phosphate (lysophosphatidic acid or LPA). Third, the enzyme 1-acyl-sn-glycerol-3-phosphate acyltransferase converts LPA into phosphatidic acid (PA or 1,2-diacyl-sn-glycerol 3-phosphate) by esterifying an acyl-group to the sn-2 position of the glycerol backbone. PA is then transferred to the inner mitochondrial membrane to continue cardiolipin synthesis. Fourth, magnesium-dependent phosphatidate cytidylyltransferase catalyzes the conversion of PA into CDP-diacylglycerol. Fifth, CDP-diacylglycerol--glycerol-3-phosphate 3-phosphatidyltransferase synthesizes phosphatidylglycerophosphate (PGP). Sixth, phosphatidylglycerophosphatase and protein-tyrosine phosphatase dephosphorylates PGP to form phosphatidylglycerol (PG). Last, cardiolipin synthase catalyzes the synthesis of cardiolipin by transferring a phosphatidyl group from a second CDP-diacylglycerol to PG. It requires a divalent metal cation cofactor.

References:
PMID 15057822, PMID 22673903, PMID 15489334, PMID 15632090